One subsystem of Bacteroides ovatus ATCC 8483 (Tharos-ux/miscoto_tp), a genome-scale metabolic model of Bacteroides ovatus ATCC 8483: 29 reactions and 17 genes.

reaction | equation | compartment | EC | gene rule | PMID
MaReaction4 | INDOLE <-> MVA | cytosol | 1.1.1.86 | 0000000.0.peg.2784 | -
MaReaction5 | DMAPP + MVA <-> LINALOL | cytosol | 1.1.1.86 | 0000000.0.peg.2784 | -
dihydroxy-acid dehydratase (2,3-dihydroxy-3-methylbutanoate) | (R)-2,3-Dihydroxy-3-methylbutanoate -> Water + 3-methyl-2-oxobutanoate | cytosol | 4.2.1.9 | 411476.11.peg.2779 | -
3-methyl-2-oxobutanoate synthase | proton + Coenzyme A + 3-Carboxy-3-hydroxy-4-methylpentanoate <-> Water + Acetyl-CoA + 3-methyl-2-oxobutanoate | cytosol | 2.3.3.13, 4.1.3.12 | 411476.11.peg.3928 | -
valine transaminase | 2-Oxoglutarate + L-valine <-> L-glutamate(1-) + 3-methyl-2-oxobutanoate | cytosol | 2.6.1.42 | 411476.11.peg.1378 or 411476.11.peg.3123 | -
isoleucine transaminase | 2-Oxoglutarate + L-isoleucine <-> L-glutamate(1-) + 3-methyl-2-oxopentanoate | cytosol | 2.6.1.42 | 411476.11.peg.1378 or 411476.11.peg.3123 | -
leucine transaminase | 2-Oxoglutarate + L-leucine <-> L-glutamate(1-) + 4-methyl-2-oxopentanoate | cytosol | 2.6.1.6 | 411476.11.peg.1378 or 411476.11.peg.3123 | -
citramalate synthase | Water + Acetyl-CoA + pyruvate -> proton + Coenzyme A + (R)-2-Methylmalate | cytosol | - | 411476.11.peg.3925 | -
(R)-2-methylmalate dehydratase | (R)-2-Methylmalate <-> Water + 2-Methylmaleate | cytosol | - | - | -
3-isopropylmalate/(R)-2-methylmalate dehydratase | Water + 2-Methylmaleate <-> D-erythro-3-Methylmalate | cytosol | - | - | -
(2R,3S)-3-methylmalate:NAD+ oxidoreductase | D-erythro-3-Methylmalate + Nicotinamide adenine dinucleotide -> 2-Oxobutanoate + carbon dioxide + Nicotinamide adenine dinucleotide - reduced | cytosol | - | - | -
(S)-2-Aceto-2-hydroxybutanoate pyruvate-lyase (carboxylating) | 2-Oxobutanoate + Hydroxy ethyl Thiamin diphosphate <-> (S)-2-Aceto-2-hydroxybutanoate + Thiamine diphosphate | cytosol | 2.2.1.6 | 411476.11.peg.2781 and 411476.11.peg.2782 | -
(S)-2-Aceto-2-hydroxybutanoate isomerase | (S)-2-Aceto-2-hydroxybutanoate <-> (R)-3-Hydroxy-3-methyl-2-oxopentanoate | cytosol | 1.1.1.86, 5.4.99.3 | 0000000.0.peg.2784 | -
(R)-2,3-Dihydroxy-3-methylpentanoate:NADP+ oxidoreductase | (R)-2,3-Dihydroxy-3-methylpentanoate + Nicotinamide adenine dinucleotide phosphate <-> (R)-3-Hydroxy-3-methyl-2-oxopentanoate + proton + Nicotinamide adenine dinucleotide phosphate - reduced | cytosol | 1.1.1.86 | 0000000.0.peg.2784 | -
ketol-acid reductoisomerase (2-Acetolactate) | proton + Nicotinamide adenine dinucleotide phosphate - reduced + (S)-2-Aceto-2-hydroxybutanoate <-> (R)-2,3-Dihydroxy-3-methylpentanoate + Nicotinamide adenine dinucleotide phosphate | cytosol | 1.1.1.86 | 411476.11.peg.2784 | -
Dihydroxy-acid dehydratase (2,3-dihydroxy-3-methylpentanoate) | (R)-2,3-Dihydroxy-3-methylpentanoate -> Water + 3-methyl-2-oxopentanoate | cytosol | 4.2.1.9 | 411476.11.peg.2779 | -
pyruvatethiamin diphosphate acetaldehydetransferase | proton + Thiamine diphosphate + pyruvate -> carbon dioxide + Hydroxy ethyl Thiamin diphosphate | cytosol | 2.2.1.6 | 411476.11.peg.2781 and 411476.11.peg.2782 | -
2-Acetolactate pyruvate-lyase (carboxylating) | Thiamine diphosphate + (S)-2-Acetolactate <-> Hydroxy ethyl Thiamin diphosphate + pyruvate | cytosol | 2.2.1.6 | 411476.11.peg.2781 and 411476.11.peg.2782 | -
Lipoamide synthase | Thiamine diphosphate + S-Acetyldihydrolipoamide -> Hydroxy ethyl Thiamin diphosphate + lipoamide | cytosol | 1.2.4.1 | - | -
3-isopropylmalate dehydrogenase (EC 1.1.1.85) | Nicotinamide adenine dinucleotide + 3-Carboxy-2-hydroxy-4-methylpentanoate <-> proton + Nicotinamide adenine dinucleotide - reduced + 3-Carboxy-4-methyl-2-oxopentanoate | cytosol | 1.1.1.85 | 411476.11.peg.3924 | -
2-Oxo-4-methyl-3-carboxypentanoate decarboxylation | proton + 3-Carboxy-4-methyl-2-oxopentanoate -> carbon dioxide + 4-methyl-2-oxopentanoate | cytosol | 1.1.1.85 | - | -
3-isopropylmalate dehydratase | 3-Carboxy-2-hydroxy-4-methylpentanoate <-> Water + 2-Isopropylmaleate | cytosol | 4.2.1.33 | 411476.11.peg.3926 and 411476.11.peg.3927 | -
2-isopropylmalate hydratase | Water + 2-Isopropylmaleate <-> 3-Carboxy-3-hydroxy-4-methylpentanoate | cytosol | 4.2.1.33 | 0000000.0.peg.3926 and 0000000.0.peg.3927 | -
ketol-acid reductoisomerase (2,3-dihydroxy-3-methylbutanoate) | Nicotinamide adenine dinucleotide phosphate + (R)-2,3-Dihydroxy-3-methylbutanoate <-> proton + Nicotinamide adenine dinucleotide phosphate - reduced + (S)-2-Acetolactate | cytosol | 1.1.1.86 | 411476.11.peg.2784 | -
(S)-2-Acetolactate isomerase | (S)-2-Acetolactate <-> 2-Oxo-3-hydroxyisovalerate | cytosol | 5.4.99.3, 1.1.1.86 | 0000000.0.peg.2784 | -
ketol-acid reductoisomerase (2,3-dihydroxy-3-methylbutanoate) | Nicotinamide adenine dinucleotide phosphate + (R)-2,3-Dihydroxy-3-methylbutanoate <-> proton + Nicotinamide adenine dinucleotide phosphate - reduced + 2-Oxo-3-hydroxyisovalerate | cytosol | 1.1.1.86 | 411476.11.peg.2784 | -
Leucine oxidation by gut bacteria | 2 Water + 3 L-leucine -> carbon dioxide + 3 Ammonium + 2 Isocaproate + Isovalerate, 3-Methylbutanoate | cytosol | - | - | -
Methylmalonyl-CoA decarboxylase | proton + (S)-methylmalonyl-CoA(5-) -> carbon dioxide + Propanoyl-CoA | cytosol | 4.1.1.9 | (0000000.0.peg.3784 and 0000000.0.peg.3787) or 0000000.0.peg.4466 | -
Valine oxidation by gut bacteria | 4 Water + 5 L-valine -> proton + carbon dioxide + 5 Ammonium + 6 Isobutyrate, 2-Methylpropanoate | cytosol | - | - | -

Subsystem: Valine, leucine, and isoleucine metabolism